Path2Models BMID000000142065: Galactose metabolism
Organism: Lactobacillus fermentum (strain CECT 5716)
20 reactions and 10 genes.
The model assigns no subsystems; reactions are grouped by the KEGG pathway of their KEGG reaction, so a group may be only a fragment of its pathway. Arrows are two-way because the pipeline did not curate directions.

1. alpha-D-Glucose 1-phosphate 1,6-phosphomutase (MNXR34277_i), EC 5.4.2.10, 5.4.2.2, 5.4.2.5, 5.4.2.6, 5.4.2.8
   alpha-D-glucose 6-phosphate(2-) <=> alpha-D-glucose 1-phosphate(2-)  (intracellular)
   Genes: LC40_0247

2. UTP:alpha-D-glucose-1-phosphate uridylyltransferase (MNXR37123_i), EC 2.7.7.9
   H(+) + diphosphate(3-) + UDP-D-glucose(2-) <=> H(+) + UTP (3-) + alpha-D-glucose 1-phosphate(2-)  (intracellular)
   Genes: LC40_0237

3. UDP-glucose:alpha-D-galactose-1-phosphate uridylyltransferase (MNXR56013_i), EC 2.7.7.12
   alpha-D-galactose 1-phosphate(2-) + UDP-D-glucose(2-) <=> alpha-D-glucose 1-phosphate(2-) + UDP-alpha-D-galactose  (intracellular)
   Genes: LC40_1141

4. UDP-glucose 4-epimerase (MNXR55998_i), EC 5.1.3.2
   UDP-D-glucose(2-) <=> UDP-alpha-D-galactose  (intracellular)
   Genes: LC40_0212

5. UTP:alpha-D-galactose-1-phosphate uridylyltransferase (MNXR55540_i), EC 2.7.7.10
   H(+) + diphosphate(3-) + UDP-alpha-D-galactose <=> H(+) + UTP (3-) + alpha-D-galactose 1-phosphate(2-)  (intracellular)
   Genes: LC40_1141

6. ATP:D-galactose 1-phosphotransferase (MNXR32659_i), EC 2.7.1.6
   H(+) + alpha-D-galactose 1-phosphate(2-) + ADP <=> ATP + D-galactopyranose  (intracellular)
   Genes: LC40_1142

7. R03634 (MNXR35877_i), EC 3.2.1.22
   raffinose + D-galactopyranose <=> stachyose + H2O  (intracellular)
   Genes: LC40_1129

8. Stachyose fructohydrolase (MNXR59507_i), EC 3.2.1.26
   stachyose + H2O <=> beta-D-fructofuranose + manninotriose  (intracellular)
   Genes: LC40_1000

9. R05549 (MNXR59878_i), EC 3.2.1.22
   melibiose + D-galactopyranose <=> manninotriose + H2O  (intracellular)
   Genes: LC40_1129

10. Raffinose fructohydrolase (MNXR55876_i), EC 3.2.1.26
   H2O + raffinose <=> melibiose + beta-D-fructofuranose  (intracellular)
   Genes: LC40_1000

11. melibiose galactohydrolase (MNXR31035_i), EC 3.2.1.20, 3.2.1.22
   melibiose + H2O <=> D-glucopyranose + D-galactopyranose  (intracellular)
   Genes: LC40_1129

12. Raffinose galactohydrolase (MNXR32322_i), EC 3.2.1.22
   H2O + raffinose <=> sucrose + D-galactopyranose  (intracellular)
   Genes: LC40_1129

13. Galactosylglycerol galactohydrolase (MNXR31560_i), EC 3.2.1.22
   H2O + 3-beta-D-galactosyl-sn-glycerol <=> alditol + D-galactopyranose  (intracellular)
   Genes: LC40_1129

14. Epimelibiose galactohydrolase (MNXR31168_i), EC 3.2.1.22
   H2O + Epimelibiose <=> D-mannopyranose + D-galactopyranose  (intracellular)
   Genes: LC40_1129

15. Melibiitol galactohydrolase (MNXR55703_i), EC 3.2.1.22
   H2O + 1-O-β-D-glucopyranosyl-D-mannitol <=> D-glucitol + D-galactopyranose  (intracellular)
   Genes: LC40_1129

16. 3-O-alpha-D-Galactosyl-1D-myo-inositol galactohydrolase (MNXR31508_i), EC 3.2.1.22
   H2O + alpha-D-galactosyl-(1->3)-1D-myo-inositol <=> myo-inositol + D-galactopyranose  (intracellular)
   Genes: LC40_1129

17. sucrose glucohydrolase (MNXR55928_i), EC 3.2.1.10, 3.2.1.20, 3.2.1.26, 3.2.1.48
   sucrose + H2O <=> beta-D-fructofuranose + D-glucopyranose  (intracellular)
   Genes: LC40_0498

18. ATP:alpha-D-glucose 6-phosphotransferase (MNXR14890_i), EC 2.7.1.1, 2.7.1.2
   H(+) + alpha-D-glucose 6-phosphate(2-) + ADP <=> ATP + alpha-D-glucose  (intracellular)
   Genes: LC40_0825

19. alpha-D-Glucose 6-phosphate phosphohydrolase (MNXR14892_i), EC 3.1.3.9
   H2O + alpha-D-glucose 6-phosphate(2-) <=> phosphate + alpha-D-glucose  (intracellular)
   Genes: LC40_0825

20. Protein-N(pai)-phosphohistidine:sugar N(pai)-phosphotransferase (MNXR16200_i), EC 2.7.1.69
   2 H(+) + galactitol 1-phosphate + Protein histidine <=> galactitol + Protein N(pi)-phospho-L-histidine  (intracellular)
   Genes: LC40_1109

Genes: LC40_0247, LC40_0825, LC40_0237, LC40_1109, LC40_1129, LC40_1000, LC40_0212, LC40_1141, LC40_1142, LC40_0498